filtered-Reactions.tbl (DriesClose/Validation-PaRMMoSaHN): L-phenylalanine biosynthesis I
Organism: an organism or community that the file does not name
4 reactions and 3 genes.

- 2-Oxoglutarate + L-Tryptophan <-> L-Glutamate + Indolepyruvate in the cytosol. L-Tryptophan:2-oxoglutarate aminotransferase (EC 2.6.1.1, 2.6.1.57, 2.6.1.27), encoded by OCPOBL_02380 or OCPOBL_04985. KEGG R00684; MetaNetX MNXR104947.
- 2-Oxoglutarate + L-Phenylalanine <-> L-Glutamate + Phenylpyruvate in the cytosol. L-Phenylalanine:2-oxoglutarate aminotransferase (EC 2.6.1.1, 2.6.1.57, 2.6.1.27), encoded by OCPOBL_02380 or OCPOBL_04985. MetaNetX MNXR102631.
- 2-Oxoglutarate + 5-Hydroxy-L-tryptophan <-> L-Glutamate + 5-Hydroxyindolepyruvate in the cytosol. 5-Hydroxy-L-tryptophan:2-oxoglutarate aminotransferase (EC 2.6.1.1, 2.6.1.57, 2.6.1.27), encoded by OCPOBL_02380 or OCPOBL_04985. MetaNetX MNXR107675.
- Chorismate -> Prephenate in the cytosol. Chorismate pyruvatemutase (EC 5.4.99.5), encoded by OCPOBL_04885. KEGG R01715; MetaNetX MNXR96708.

Genes: OCPOBL_02380, OCPOBL_04985, OCPOBL_04885